Lysine biosynthesis - Bifidobacterium longum NCC2705
KEGG pathway blo00300
Organism: Bifidobacterium longum NCC2705 (Prokaryotes > Bacteria > Actinomycetota > Bifidobacterium)
The steps and any description are KEGG's general ones. This genome's genes are matched to them by orthology.
Class: Metabolism > Amino acid metabolism

## Lysine biosynthesis, succinyl-DAP pathway, aspartate => lysine (module M00016, complete in this genome)
(1) L-Aspartate => 4-Phospho-L-aspartate. ATP + L-Aspartate <=> ADP + 4-Phospho-L-aspartate (R00480, EC 2.7.2.4). Catalysed by aspartate kinase: askA (BL0494).
(2) 4-Phospho-L-aspartate => L-Aspartate 4-semialdehyde. L-Aspartate 4-semialdehyde + Orthophosphate + NADP+ <=> 4-Phospho-L-aspartate + NADPH + H+ (R02291, EC 1.2.1.11). Catalysed by aspartate-semialdehyde dehydrogenase: asd (BL0492).
(3) L-Aspartate 4-semialdehyde => (2S,4S)-4-Hydroxy-2,3,4,5-tetrahydrodipicolinate. L-Aspartate 4-semialdehyde + Pyruvate <=> (2S,4S)-4-Hydroxy-2,3,4,5-tetrahydrodipicolinate + H2O (R10147, EC 4.3.3.7). Catalysed by 4-hydroxy-tetrahydrodipicolinate synthase: dapA (BL1193).
(4) (2S,4S)-4-Hydroxy-2,3,4,5-tetrahydrodipicolinate => 2,3,4,5-Tetrahydrodipicolinate. 2,3,4,5-Tetrahydrodipicolinate + NAD+ + H2O <=> (2S,4S)-4-Hydroxy-2,3,4,5-tetrahydrodipicolinate + NADH + H+ (R04198, EC 1.17.1.8). Catalysed by 4-hydroxy-tetrahydrodipicolinate reductase: dapB (BL1194). Alternatively: 2,3,4,5-Tetrahydrodipicolinate + NADP+ + H2O <=> (2S,4S)-4-Hydroxy-2,3,4,5-tetrahydrodipicolinate + NADPH + H+ (R04199, EC 1.17.1.8). Catalysed by 4-hydroxy-tetrahydrodipicolinate reductase: dapB.
(5) 2,3,4,5-Tetrahydrodipicolinate => N-Succinyl-2-L-amino-6-oxoheptanedioate. Succinyl-CoA + 2,3,4,5-Tetrahydrodipicolinate + H2O <=> CoA + N-Succinyl-2-L-amino-6-oxoheptanedioate (R04365, EC 2.3.1.117). Catalysed by 2,3,4,5-tetrahydropyridine-2,6-dicarboxylate N-succinyltransferase: BL1734.
(6) N-Succinyl-2-L-amino-6-oxoheptanedioate <=> N-Succinyl-LL-2,6-diaminoheptanedioate. N-Succinyl-LL-2,6-diaminoheptanedioate + 2-Oxoglutarate <=> N-Succinyl-2-L-amino-6-oxoheptanedioate + L-Glutamate (R04475, EC 2.6.1.17). Catalysed by acetylornithine/N-succinyldiaminopimelate aminotransferase: argD (BL1061).
(7) N-Succinyl-LL-2,6-diaminoheptanedioate => LL-2,6-Diaminoheptanedioate. N-Succinyl-LL-2,6-diaminoheptanedioate + H2O <=> Succinate + LL-2,6-Diaminoheptanedioate (R02734, EC 3.5.1.18). Catalysed by succinyl-diaminopimelate desuccinylase: BL0875, dapE (BL1280).
(8) LL-2,6-Diaminoheptanedioate <=> meso-2,6-Diaminoheptanedioate (R02735, EC 5.1.1.7). Catalysed by diaminopimelate epimerase: dapF (BL0087).
(9) meso-2,6-Diaminoheptanedioate => L-Lysine. meso-2,6-Diaminoheptanedioate <=> L-Lysine + CO2 (R00451, EC 4.1.1.20). Catalysed by diaminopimelate decarboxylase: lysA (BL1273).

## Further reactions
  meso-2,6-Diaminoheptanedioate => UDP-N-acetylmuramoyl-L-alanyl-gamma-D-glutamyl-meso-2,6-diaminopimelate. ATP + UDP-N-acetylmuramoyl-L-alanyl-D-glutamate + meso-2,6-Diaminoheptanedioate <=> ADP + Orthophosphate + UDP-N-acetylmuramoyl-L-alanyl-gamma-D-glutamyl-meso-2,6-diaminopimelate (R02788, EC 6.3.2.13). Catalysed by UDP-N-acetylmuramoyl-L-alanyl-D-glutamate--2,6-diaminopimelate ligase: murE (BL1356).
  UDP-N-acetylmuramoyl-L-alanyl-gamma-D-glutamyl-meso-2,6-diaminopimelate => UDP-N-acetylmuramoyl-L-alanyl-D-glutamyl-6-carboxy-L-lysyl-D-alanyl-D-alanine. ATP + UDP-N-acetylmuramoyl-L-alanyl-gamma-D-glutamyl-meso-2,6-diaminopimelate + D-Alanyl-D-alanine <=> ADP + Orthophosphate + UDP-N-acetylmuramoyl-L-alanyl-D-glutamyl-6-carboxy-L-lysyl-D-alanyl-D-alanine (R04617, EC 6.3.2.10). Catalysed by UDP-N-acetylmuramoyl-tripeptide--D-alanyl-D-alanine ligase: murF (BL1319).
  L-Homoserine <=> L-Aspartate 4-semialdehyde. L-Homoserine + NAD+ <=> L-Aspartate 4-semialdehyde + NADH + H+ (R01773, EC 1.1.1.3). Catalysed by homoserine dehydrogenase: thrA (BL1274).
  L-Homoserine <=> L-Aspartate 4-semialdehyde. L-Homoserine + NADP+ <=> L-Aspartate 4-semialdehyde + NADPH + H+ (R01775, EC 1.1.1.3). Catalysed by homoserine dehydrogenase: thrA.

## Modules complete in this genome
  Lysine biosynthesis, succinyl-DAP pathway, aspartate => lysine (M00016)
